# Cardiolipin Biosynthesis CL(10:0/18:0/18:0/i-21:0) (SMP0178605, PW180297)

Organism: Homo sapiens
Category: Metabolite Pathway / Metabolic

## Reactions among these elements
1. Dihydroxyacetone phosphate + NADH => Glycerol 3-phosphate + NAD; catalyst: Glycerol-3-phosphate dehydrogenase [NAD(+)], cytoplasmic (GPD1)
2. Decanoyl-CoA + Glycerol 3-phosphate => Coenzyme A + LysoPA(10:0/0:0); catalyst: Glycerol-3-phosphate acyltransferase (GPAM), glycerol-3-phosphate acyltransferase
3. LysoPA(10:0/0:0) + Stearoyl-CoA => Coenzyme A + PA(10:0/18:0); catalyst: 1-Acyl-sn-glycerol-3-phosphate acyltransferase epsilon

## Proteins
Glycerol-3-phosphate dehydrogenase [NAD(+)], cytoplasmic (GPD1, P21695); 1-Acyl-sn-glycerol-3-phosphate acyltransferase epsilon (AGPAT5, Q9NUQ2); Phosphatidate cytidylyltransferase 2 (CDS2, O95674); CDP-diacylglycerol--glycerol-3-phosphate 3-phosphatidyltransferase, mitochondrial (PGS1, Q32NB8); Phosphatidylglycerophosphatase and protein-tyrosine phosphatase 1 (PTPMT1, Q8WUK0); Glycerol-3-phosphate acyltransferase

## Genes in the diagram
GPAM

## Metabolites
CDP-DG(10:0/18:0); Coenzyme A; Cytidine monophosphate; Cytidine triphosphate; Decanoyl-CoA; Dihydroxyacetone phosphate; Glycerol 3-phosphate; Hydrogen Ion; LysoPA(10:0/0:0); NAD; NADH; PA(10:0/18:0); PG(16:0/16:0); PGP(10:0/18:0); Phosphate; Pyrophosphate; Stearoyl-CoA; Water

## Description
Cardiolipin (CL) is an important component of the inner mitochondrial membrane where it constitutes about 20% of the total lipid composition. It is essential for the optimal function of numerous enzymes that are involved in mitochondrial energy metabolism (Wikipedia). Cardiolipin biosynthesis occurs mainly in the mitochondria, but there also exists an alternative synthesis route for CDP-diacylglycerol that takes place in the endoplasmic reticulum. This second route may supplement this pathway. All membrane-localized enzymes are coloured dark green in the image. First, dihydroxyacetone phosphate (or glycerone phosphate) from glycolysis is used by the cytosolic enzyme glycerol-3-phosphate dehydrogenase [NAD(+)] to synthesize sn-glycerol 3-phosphate. Second, the mitochondrial outer membrane enzyme glycerol-3-phosphate acyltransferase esterifies an acyl-group to the sn-1 position of sn-glycerol 3-phosphate to form 1-acyl-sn-glycerol 3-phosphate (lysophosphatidic acid or LPA). Third, the enzyme 1-acyl-sn-glycerol-3-phosphate acyltransferase converts LPA into phosphatidic acid (PA or 1,2-diacyl-sn-glycerol 3-phosphate) by esterifying an acyl-group to the sn-2 position of the glycerol backbone. PA is then transferred to the inner mitochondrial membrane to continue cardiolipin synthesis. Fourth, magnesium-dependent phosphatidate cytidylyltransferase catalyzes the conversion of PA into CDP-diacylglycerol. Fifth, CDP-diacylglycerol--glycerol-3-phosphate 3-phosphatidyltransferase synthesizes phosphatidylglycerophosphate (PGP). Sixth, phosphatidylglycerophosphatase and protein-tyrosine phosphatase dephosphorylates PGP to form phosphatidylglycerol (PG). Last, cardiolipin synthase catalyzes the synthesis of cardiolipin by transferring a phosphatidyl group from a second CDP-diacylglycerol to PG. It requires a divalent metal cation cofactor.

## References
PMID 16678169, PMID 21173190, PMID 22409430, PMID 18238778, PMID 24549054, PMID 7772607, PMID 14702039, PMID 17974005